One subsystem of KBase model GCF_000214665.1, a genome-scale metabolic model of Methylomonas methanica MC09: 9 reactions and 6 genes.
The model file names no subsystems; reactions are grouped by the subsystem or pathway that their identifiers have in BiGG, VMH, KEGG or MetaCyc, so a group may be only a fragment of its pathway.

1. D-ribulose 5-phosphate formate-lyase (L-3,4-dihydroxybutan-2-one 4-phosphate-forming), EC 4.1.99.12
   D-Ribulose5-phosphate → Formate + H+ + 3-4-dihydroxy-2-butanone4-phosphate  (cytosol)
   Genes: METME_RS03090 and METME_RS22635
   KEGG R07281

2. 5-amino-6-(D-ribitylamino)uracil butanedionetransferase, EC 2.5.1.78
   4--1-D-Ribitylamino-5-aminouracil + 3-4-dihydroxy-2-butanone4-phosphate ⇌ 2 H2O + Phosphate + H+ + 6-7-Dimethyl-8--1-D-ribityllumazine  (cytosol)
   Genes: METME_RS03095
   KEGG R04457

3. 6,7-Dimethyl-8-(1-D-ribityl)lumazine:6,7-dimethyl-8-(1-D-ribityl)lumazine 2,3-butanediyltransferase, EC 2.5.1.9
   H+ + 2 6-7-Dimethyl-8--1-D-ribityllumazine → Riboflavin + 4--1-D-Ribitylamino-5-aminouracil  (cytosol)
   Genes: METME_RS03085
   KEGG R00066

4. ATP:riboflavin 5'-phosphotransferase, EC 2.7.1.26
   ATP + Riboflavin ⇌ ADP + FMN + H+  (cytosol)
   Genes: METME_RS01930
   KEGG R00549

5. ATP:FMN adenylyltransferase, EC 2.7.7.2
   ATP + FMN → PPi + FAD  (cytosol)
   Genes: METME_RS01930
   KEGG R00161

6. GTP 7,8-8,9-dihydrolase (diphosphate-forming), EC 3.5.4.25
   3 H2O + GTP → PPi + Formate + 3 H+ + 2,5-Diamino-6-(5'-phosphoribosylamino)-4-pyrimidineone  (cytosol)
   Genes: METME_RS22635 and METME_RS03090
   KEGG R00425

7. 2,5-Diamino-6-hydroxy-4-(5-phosphoribosylamino)-pyrimidine 2-aminohydrolase, EC 3.5.4.26
   H2O + H+ + 2,5-Diamino-6-(5'-phosphoribosylamino)-4-pyrimidineone → NH3 + 5-Amino-6--5-phosphoribosylaminouracil  (cytosol)
   Genes: METME_RS03080
   KEGG R03459

8. 5-amino-6-(5-phosphoribitylamino)uracil:NADP+ 1'-oxidoreductase, EC 1.1.1.193
   NADP + 5-Amino-6--5-phosphoribitylaminouracil ⇌ NADPH + H+ + 5-Amino-6--5-phosphoribosylaminouracil  (cytosol)
   Genes: METME_RS03080
   KEGG R03458

9. pyrimidine phosphatase, EC 3.1.3.-, 3.1.3.104
   H2O + 5-Amino-6--5-phosphoribitylaminouracil → Phosphate + 4--1-D-Ribitylamino-5-aminouracil  (cytosol)
   KEGG R07280

Genes: METME_RS03090, METME_RS22635, METME_RS01930, METME_RS03095, METME_RS03085, METME_RS03080

Subsystem: Riboflavin metabolism